One subsystem of AUG15_reduced_model_CF_ZeLa_P8_Bio145 (LewisLabUCSD/iCHO3K), a genome-scale metabolic model of an organism or community that the file does not name: 19 reactions and 13 genes.

1. N-((R)-Pantothenoyl)-L-cysteine carboxy-lyase Pantothenate and CoA biosynthesis EC:4.1.1.30
   H+ + n-[(r)-pantothenoyl]-l-cysteinate <=> co2 + pantetheine  (cytosol)

2. ATP:pantetheine 4'-phosphotransferase
   atp c10h12n5o13p3 + pantetheine => H+ + adp c10h12n5o10p2 + pantetheine 4'-phosphate  (cytosol)
   Genes: Pank3 or Pank2 or Pank1 or Pank4

3. phosphatase (pan4p), EC 3.1.3.-
   h2o + pantetheine 4'-phosphate => phosphate + pantetheine  (cytosol)

4. Hydrolase Class ( RXN R02973), EC 3.5.1.92
   h2o + pantetheine => (r)-pantothenate + cysteamine  (cytosol)
   Genes: Vnn1

5. pantothenate kinase, EC 2.7.1.33
   atp c10h12n5o13p3 + (r)-pantothenate => H+ + adp c10h12n5o10p2 + d-4'-phosphopantothenate  (cytosol)
   Genes: Pank3 or Pank2 or Pank1 or Pank4

6. (R)-4-Phosphopantothenate:L-cysteine ligase EC:6.3.2.5
   l-cysteine + ctp c9h12n3o14p3 + d-4'-phosphopantothenate => H+ + diphosphate + cmp c9h12n3o8p + n-((r)-4-phosphopantothenoyl)-l-cysteine  (cytosol)
   Genes: Ppcs

7. phosphopantothenoylcysteine decarboxylase, EC 4.1.1.36
   H+ + n-((r)-4-phosphopantothenoyl)-l-cysteine => co2 + pantetheine 4'-phosphate  (cytosol)
   Genes: Ppcdc

8. Phosphopantetheine adenylyltransferase (EC 2.7.7.3)
   atp c10h12n5o13p3 + H+ + pantetheine 4'-phosphate => diphosphate + dephospho-coa  (cytosol)
   Genes: Coasy

9. dephospho-CoA kinase, EC 2.7.1.24
   atp c10h12n5o13p3 + dephospho-coa => H+ + CoA + adp c10h12n5o10p2  (cytosol)
   Genes: Coasy

10. phosphopantothenate-cysteine ligase, EC 6.3.2, 6.3.2.5
   atp c10h12n5o13p3 + l-cysteine + d-4'-phosphopantothenate => amp c10h12n5o7p + H+ + diphosphate + n-((r)-4-phosphopantothenoyl)-l-cysteine  (cytosol)
   Genes: Ppcs

11. ATP:pantothenate 4-phosphotransferase, EC 2.7.1.33
   atp c10h12n5o13p3 + n-[(r)-pantothenoyl]-l-cysteinate => H+ + adp c10h12n5o10p2 + n-((r)-4-phosphopantothenoyl)-l-cysteine  (cytosol)
   Genes: Pank3 or Pank2 or Pank1 or Pank4

12. ATP:pantothenate 4-phosphotransferase, EC 2.7.1.33
   atp c10h12n5o13p3 + n-[(r)-pantothenoyl]-l-cysteinate => H+ + adp c10h12n5o10p2 + n-((r)-4-phosphopantothenoyl)-l-cysteine  (mitochondrion)
   Genes: Pank3 or Pank2 or Pank1 or Pank4

13. N-[(R)-4-Phosphopantothenoyl]-L-cysteine carboxy-lyase Pantothenate and CoA biosynthesis EC:4.1.1.36
   H+ + n-((r)-4-phosphopantothenoyl)-l-cysteine <=> co2 + pantetheine 4'-phosphate  (mitochondrion)
   Genes: Ppcdc

14. ATP:pantetheine-4-phosphate adenylyltransferase Pantothenate and CoA biosynthesis EC:2.7.7.3
   H+ + atp c10h12n5o13p3 + pantetheine 4'-phosphate => diphosphate + dephospho-coa  (mitochondrion)
   Genes: Coasy

15. ATP:dephospho-CoA 3-phosphotransferase Pantothenate and CoA biosynthesis EC:2.7.1.24
   atp c10h12n5o13p3 + dephospho-coa => CoA + H+ + adp c10h12n5o10p2  (mitochondrion)
   Genes: Coasy

16. Lysosomal Acid Phosphorylase (CoA)
   h2o + CoA => phosphate + dephospho coenzyme a  (lysosome)
   Genes: Acp2 or Acp3 or Acp6 or Acp5

17. ATP:pantothenate 4-phosphotransferase Pantothenate and CoA biosynthesis EC:2.7.1.33, EC 2.7.1.34
   atp c10h12n5o13p3 + pantetheine => H+ + adp c10h12n5o10p2 + pantetheine 4'-phosphate  (mitochondrion)
   Genes: Pank3 or Pank2 or Pank1 or Pank4

18. phosphopantetheinyl transferase, EC 2.7.8.7
   CoA + apoprotein => adenosine 3',5'-bismonophosphate + acyl carrier protein  (cytosol)
   Genes: Aasdhppt

19. [Acyl-carrier-protein] 4-pantetheine-phosphohydrolase Pantothenate and CoA biosynthesis EC:3.1.4.14
   h2o + acyl carrier protein => apoprotein + pantetheine 4'-phosphate  (cytosol)

Subsystem: COA METABOLISM